Alanine, aspartate and glutamate metabolism - Listeria ivanovii subsp. londoniensis WSLC 30151
KEGG pathway lio00250
Organism: Listeria ivanovii subsp. londoniensis WSLC 30151 (Prokaryotes > Bacteria > Bacilli > Listeria)
Projected from a reference pathway through KEGG orthologs, so not all of it need apply to this organism.
Class: Metabolism > Amino acid metabolism

[GABA (gamma-Aminobutyrate) shunt (module M00027, partly present)]
(1) L-Glutamate => 4-Aminobutanoate. L-Glutamate <=> 4-Aminobutanoate + CO2 (R00261, EC 4.1.1.15). Catalysed by glutamate decarboxylase: JL53_12605, JL53_13035.
(2) 4-Aminobutanoate <=> Succinate semialdehyde. Reaction R01648 or R10178. No gene is listed for this step.
(3) Succinate semialdehyde => Succinate. Succinate semialdehyde + NAD+ + H2O <=> Succinate + NADH + H+ (R00713, EC 1.2.1.16). Catalysed by succinate-semialdehyde dehydrogenase / glutarate-semialdehyde dehydrogenase: gabD (JL53_05275). Alternatively: Succinate semialdehyde + NADP+ + H2O <=> Succinate + NADPH + H+ (R00714, EC 1.2.1.16, 1.2.1.79). Catalysed by succinate-semialdehyde dehydrogenase / glutarate-semialdehyde dehydrogenase: gabD.

[Further reactions]
  L-Glutamate <=> Ammonia + 2-Oxoglutarate. L-Glutamate + NADP+ + H2O <=> 2-Oxoglutarate + Ammonia + NADPH + H+ (R00248, EC 1.4.1.13, 1.4.1.4). Catalysed by glutamate dehydrogenase (NADP+): JL53_03055; glutamate synthase (NADPH) large chain: JL53_09680; glutamate synthase (NADPH) small chain: JL53_09675.
  L-Glutamine + 2-Oxoglutarate => L-Glutamate. 2 L-Glutamate + NADP+ <=> L-Glutamine + 2-Oxoglutarate + NADPH + H+ (R00114, EC 1.4.1.13). Catalysed by glutamate synthase (NADPH) large chain: JL53_09680; glutamate synthase (NADPH) small chain: JL53_09675.
  L-Glutamate => L-Glutamine. ATP + L-Glutamate + Ammonia <=> ADP + Orthophosphate + L-Glutamine (R00253, EC 6.3.1.2). Catalysed by glutamine synthetase: JL53_07275.
  L-Glutamine => Ammonia + L-Glutamate. L-Glutamine + H2O <=> L-Glutamate + Ammonia (R00256, EC 3.5.1.2, 6.3.5.5). Catalysed by carbamoyl-phosphate synthase large subunit: JL53_10245; carbamoyl-phosphate synthase small subunit: JL53_10250; phosphoribosylformylglycinamidine synthase subunit PurQ / glutaminase: JL53_09865.
  L-Glutamine => Carbamoyl phosphate. 2 ATP + L-Glutamine + HCO3- + H2O <=> 2 ADP + Orthophosphate + L-Glutamate + Carbamoyl phosphate (R00575, EC 6.3.5.5). Catalysed by carbamoyl-phosphate synthase large subunit: JL53_10245; carbamoyl-phosphate synthase small subunit: JL53_10250.
  2-Oxoglutaramate => 2-Oxoglutarate. 2-Oxoglutaramate + H2O <=> 2-Oxoglutarate + Ammonia (R00269, EC 3.5.1.3). Catalysed by omega-amidase: JL53_01895.
  L-Glutamine => D-Glucosamine 6-phosphate. L-Glutamine + D-Fructose 6-phosphate <=> L-Glutamate + D-Glucosamine 6-phosphate (R00768, EC 2.6.1.16). Catalysed by glutamine---fructose-6-phosphate transaminase (isomerizing): JL53_04280.
  L-Glutamine => 5-Phosphoribosylamine. 5-Phosphoribosylamine + Diphosphate + L-Glutamate <=> L-Glutamine + 5-Phospho-alpha-D-ribose 1-diphosphate + H2O (R01072, EC 2.4.2.14). Catalysed by amidophosphoribosyltransferase: JL53_09855.
  Pyruvate => L-Alanine. L-Alanine + NAD+ + H2O <=> Pyruvate + Ammonia + NADH + H+ (R00396, EC 1.4.1.1). Catalysed by alanine dehydrogenase: JL53_08735.
  2-Oxosuccinamate => Oxaloacetate. 2-Oxosuccinamate + H2O <=> Oxaloacetate + Ammonia (R00348, EC 3.5.1.3). Catalysed by omega-amidase: JL53_01895.
  L-Aspartate <=> Oxaloacetate. L-Aspartate + 2-Oxoglutarate <=> Oxaloacetate + L-Glutamate (R00355, EC 2.6.1.1). Catalysed by aspartate aminotransferase: JL53_10575.
  L-Aspartate => Oxaloacetate. L-Aspartate + H2O + Oxygen <=> Oxaloacetate + Ammonia + Hydrogen peroxide (R00357, EC 1.4.3.16). Catalysed by L-aspartate oxidase: JL53_11205.
  L-Asparagine => L-Aspartate. L-Asparagine + H2O <=> L-Aspartate + Ammonia (R00485, EC 3.5.1.1). Catalysed by L-asparaginase: JL53_10785.
  L-Aspartate <=> L-Asparagine. ATP + L-Aspartate + L-Glutamine + H2O <=> AMP + Diphosphate + L-Asparagine + L-Glutamate (R00578, EC 6.3.5.4). Catalysed by asparagine synthase (glutamine-hydrolysing): JL53_09180.
  L-Aspartate => N6-(1,2-Dicarboxyethyl)-AMP. GTP + IMP + L-Aspartate <=> GDP + Orthophosphate + N6-(1,2-Dicarboxyethyl)-AMP (R01135, EC 6.3.4.4). Catalysed by adenylosuccinate synthase: JL53_00455.
  N6-(1,2-Dicarboxyethyl)-AMP => Fumarate. N6-(1,2-Dicarboxyethyl)-AMP <=> Fumarate + AMP (R01083, EC 4.3.2.2). Catalysed by adenylosuccinate lyase: JL53_09880.
  L-Aspartate => N-Carbamoyl-L-aspartate. Carbamoyl phosphate + L-Aspartate <=> Orthophosphate + N-Carbamoyl-L-aspartate (R01397, EC 2.1.3.2). Catalysed by aspartate carbamoyltransferase catalytic subunit: JL53_10260.
  L-Aspartate => N-(L-Arginino)succinate. ATP + L-Citrulline + L-Aspartate <=> AMP + Diphosphate + N-(L-Arginino)succinate (R01954, EC 6.3.4.5). Catalysed by argininosuccinate synthase: JL53_11600.
  N-(L-Arginino)succinate => Fumarate. N-(L-Arginino)succinate <=> Fumarate + L-Arginine (R01086, EC 4.3.2.1). Catalysed by argininosuccinate lyase: JL53_11605.

[Compounds on the reference map, across all species]
Ammonia; Pyruvate; L-Glutamate; 2-Oxoglutarate; Oxaloacetate; L-Alanine; Succinate; L-Aspartate; L-Glutamine; Fumarate; L-Asparagine; Citrate; Carbamoyl phosphate; Succinate semialdehyde; 4-Aminobutanoate; D-Glucosamine 6-phosphate; D-Aspartate; N-Carbamoyl-L-aspartate; 2-Oxoglutaramate; N-Acetyl-L-aspartate; 2-Oxosuccinamate; 5-Phosphoribosylamine; N-(L-Arginino)succinate; N6-(1,2-Dicarboxyethyl)-AMP; (S)-1-Pyrroline-5-carboxylate; N-Acetylaspartylglutamate; beta-Citryl-L-glutamate; N-Acetylaspartylglutamylglutamate

[Related pathways]
  Glycolysis / Gluconeogenesis; Citrate cycle (TCA cycle); Arginine biosynthesis; Purine metabolism; Pyrimidine metabolism; Glycine, serine and threonine metabolism; Monobactam biosynthesis; Lysine biosynthesis; Arginine and proline metabolism; Histidine metabolism; beta-Alanine metabolism; Cyanoamino acid metabolism; D-Amino acid metabolism; Glutathione metabolism; Amino sugar and nucleotide sugar metabolism; Pyruvate metabolism; Glyoxylate and dicarboxylate metabolism; Butanoate metabolism; C5-Branched dibasic acid metabolism; Nicotinate and nicotinamide metabolism; Pantothenate and CoA biosynthesis; Porphyrin metabolism; Nitrogen metabolism
